Mycoplasma_pneumoniae_M129_SEED_model (yw595/SEED): Exchange and demand reactions
Organism: Mycoplasmoides pneumoniae M129
60 reactions.

Boundary reactions, extracellular, both ways: Thymine; Mg_Mg; Guanosine; Adenine; Riboflavin; L-Histidine; L-Serine; Urea; Uridine; Thiamin; H+; Zn2+; L-Isoleucine; L-Cysteine; Co2+; L-Tyrosine; L-Leucine; L-Proline; L-Phenylalanine; Ca2+; O2; H2O; D-Glucose; Glycine; Cu2+; Dephospho-CoA; L-Arginine; Myristic acid; CO2; L-Lactate; L-Methionine; Sulfate; D-Fructose; K+; Cytidine; L-Asparagine; L-Glutamate; Uracil; Spermidine; L-Aspartate; Acetate; Guanine; L-Valine; Cl-; L-Threonine; Phosphate; Niacin; Adenosine; L-Tryptophan; Glycerol; Acetaldehyde; L-Lysine; fe3; Putrescine; Folate; L-Alanine; Fe2+; L-Glutamine; Mn2+.

Boundary reactions, cytosol, both ways: Biomass.